2-Oxocarboxylic acid metabolism - Staphylococcus aureus subsp. aureus USA300_FPR3757 (CA-MRSA)
KEGG pathway saa01210
Organism: Staphylococcus aureus subsp. aureus USA300_FPR3757 (CA-MRSA) (Prokaryotes > Bacteria > Bacilli > Staphylococcus)
Genes are placed on KEGG's reference pathway by orthology. The organism may not use every step.
Class: Pathway map

Valine/isoleucine biosynthesis, pyruvate => valine / 2-oxobutanoate => isoleucine (module M00019, complete in this genome):
(1) Pyruvate => (S)-2-Acetolactate. (S)-2-Acetolactate + CO2 <=> 2 Pyruvate (R00226, EC 2.2.1.6). Catalysed by acetolactate synthase I/II/III large subunit: ilvB (SAUSA300_2007), alsS (SAUSA300_2166); acetolactate synthase I/III small subunit: ilvN (SAUSA300_2008).
(2) (S)-2-Acetolactate <=> 3-Hydroxy-3-methyl-2-oxobutanoic acid (R05071, EC 1.1.1.86). Catalysed by ketol-acid reductoisomerase: ilvC (SAUSA300_2009).
(3) 3-Hydroxy-3-methyl-2-oxobutanoic acid => (R)-2,3-Dihydroxy-3-methylbutanoate. (R)-2,3-Dihydroxy-3-methylbutanoate + NADP+ <=> 3-Hydroxy-3-methyl-2-oxobutanoic acid + NADPH + H+ (R04440, EC 1.1.1.86). Catalysed by ketol-acid reductoisomerase: ilvC.
- Alternative to steps 2-3: (S)-2-Acetolactate => (R)-2,3-Dihydroxy-3-methylbutanoate. (R)-2,3-Dihydroxy-3-methylbutanoate + NADP+ <=> (S)-2-Acetolactate + NADPH + H+ (R04439, EC 1.1.1.86). Catalysed by ketol-acid reductoisomerase: ilvC.
(4) (R)-2,3-Dihydroxy-3-methylbutanoate => 3-Methyl-2-oxobutanoic acid. (R)-2,3-Dihydroxy-3-methylbutanoate <=> 3-Methyl-2-oxobutanoic acid + H2O (R04441, EC 4.2.1.9). Catalysed by dihydroxy-acid dehydratase: ilvD (SAUSA300_2006).
(5) 3-Methyl-2-oxobutanoic acid <=> L-Valine. L-Valine + 2-Oxoglutarate <=> 3-Methyl-2-oxobutanoic acid + L-Glutamate (R01214, EC 2.6.1.42). Catalysed by branched-chain amino acid aminotransferase: ilvE (SAUSA300_0539).
(6) New starting compound: 2-Oxobutanoate => (S)-2-Aceto-2-hydroxybutanoate. Pyruvate + 2-Oxobutanoate <=> (S)-2-Aceto-2-hydroxybutanoate + CO2 (R08648, EC 2.2.1.6). Catalysed by acetolactate synthase I/II/III large subunit: ilvB, alsS; acetolactate synthase I/III small subunit: ilvN.
(7) (S)-2-Aceto-2-hydroxybutanoate <=> (R)-3-Hydroxy-3-methyl-2-oxopentanoate (R05069, EC 1.1.1.86). Catalysed by ketol-acid reductoisomerase: ilvC.
(8) (R)-3-Hydroxy-3-methyl-2-oxopentanoate => (R)-2,3-Dihydroxy-3-methylpentanoate. (R)-2,3-Dihydroxy-3-methylpentanoate + NADP+ <=> (R)-3-Hydroxy-3-methyl-2-oxopentanoate + NADPH + H+ (R05068, EC 1.1.1.86). Catalysed by ketol-acid reductoisomerase: ilvC.
(9) (R)-2,3-Dihydroxy-3-methylpentanoate => (S)-3-Methyl-2-oxopentanoic acid. (R)-2,3-Dihydroxy-3-methylpentanoate <=> (S)-3-Methyl-2-oxopentanoic acid + H2O (R05070, EC 4.2.1.9). Catalysed by dihydroxy-acid dehydratase: ilvD.
(10) (S)-3-Methyl-2-oxopentanoic acid <=> L-Isoleucine. L-Isoleucine + 2-Oxoglutarate <=> (S)-3-Methyl-2-oxopentanoic acid + L-Glutamate (R02199, EC 2.6.1.42). Catalysed by branched-chain amino acid aminotransferase: ilvE.

Citrate cycle, first carbon oxidation, oxaloacetate => 2-oxoglutarate (module M00010, complete in this genome):
(1) Oxaloacetate + Acetyl-CoA => Citrate. Citrate + CoA <=> Acetyl-CoA + H2O + Oxaloacetate (R00351, EC 2.3.3.1, 2.3.3.5). Catalysed by citrate synthase: gltA (SAUSA300_1641).
(2) Citrate => Isocitrate. Citrate <=> cis-Aconitate + H2O (R01325, EC 4.2.1.3). Catalysed by aconitate hydratase: acnA (SAUSA300_1246). Then: Isocitrate <=> cis-Aconitate + H2O (R01900, EC 4.2.1.3). Catalysed by aconitate hydratase: acnA. Alternatively: Citrate <=> Isocitrate (R01324, EC 4.2.1.3). Catalysed by aconitate hydratase: acnA.
(3) Isocitrate => 2-Oxoglutarate. Isocitrate + NADP+ <=> Oxalosuccinate + NADPH + H+ (R01899, EC 1.1.1.42). Catalysed by isocitrate dehydrogenase: icd (SAUSA300_1640). Then: Oxalosuccinate <=> 2-Oxoglutarate + CO2 (R00268, EC 1.1.1.42). Catalysed by isocitrate dehydrogenase: icd. Alternatively: Isocitrate + NADP+ <=> 2-Oxoglutarate + CO2 + NADPH + H+ (R00267, EC 1.1.1.42). Catalysed by isocitrate dehydrogenase: icd.

Leucine biosynthesis, 2-oxoisovalerate => 2-oxoisocaproate (module M00432, complete in this genome):
(1) 3-Methyl-2-oxobutanoic acid + Acetyl-CoA => alpha-Isopropylmalate. alpha-Isopropylmalate + CoA <=> Acetyl-CoA + 3-Methyl-2-oxobutanoic acid + H2O (R01213, EC 2.3.3.13). Catalysed by 2-isopropylmalate synthase: SAUSA300_0879, leuA (SAUSA300_2010).
(2) alpha-Isopropylmalate => (2R,3S)-3-Isopropylmalate. alpha-Isopropylmalate <=> 2-Isopropylmaleate + H2O (R03968, EC 4.2.1.33). Catalysed by 3-isopropylmalate/(R)-2-methylmalate dehydratase large subunit: leuC (SAUSA300_2012); 3-isopropylmalate/(R)-2-methylmalate dehydratase small subunit: leuD (SAUSA300_2013). Then: (2R,3S)-3-Isopropylmalate <=> 2-Isopropylmaleate + H2O (R04001, EC 4.2.1.33). Catalysed by 3-isopropylmalate/(R)-2-methylmalate dehydratase large subunit: leuC; 3-isopropylmalate/(R)-2-methylmalate dehydratase small subunit: leuD.
(3) (2R,3S)-3-Isopropylmalate => 4-Methyl-2-oxopentanoate. (2R,3S)-3-Isopropylmalate + NAD+ <=> (2S)-2-Isopropyl-3-oxosuccinate + NADH + H+ (R04426, EC 1.1.1.85). Catalysed by 3-isopropylmalate dehydrogenase: leuB (SAUSA300_2011). Then: 4-Methyl-2-oxopentanoate + CO2 <=> (2S)-2-Isopropyl-3-oxosuccinate (R01652). Non-enzymatic.

Ornithine biosynthesis, glutamate => ornithine (module M00028, partly present):
(1) L-Glutamate => N-Acetyl-L-glutamate. Acetyl-CoA + L-Glutamate <=> CoA + N-Acetyl-L-glutamate (R00259, EC 2.3.1.1). Catalysed by glutamate N-acetyltransferase / amino-acid N-acetyltransferase: argJ (SAUSA300_0185).
(2) N-Acetyl-L-glutamate => N-Acetyl-L-glutamate 5-phosphate. ATP + N-Acetyl-L-glutamate <=> ADP + N-Acetyl-L-glutamate 5-phosphate (R02649, EC 2.7.2.8). Catalysed by acetylglutamate kinase: argB (SAUSA300_0184).
(3) N-Acetyl-L-glutamate 5-phosphate => N-Acetyl-L-glutamate 5-semialdehyde. N-Acetyl-L-glutamate 5-semialdehyde + Orthophosphate + NADP+ <=> N-Acetyl-L-glutamate 5-phosphate + NADPH + H+ (R03443, EC 1.2.1.38). Catalysed by N-acetyl-gamma-glutamyl-phosphate reductase: argC (SAUSA300_0186).
(4) N-Acetyl-L-glutamate 5-semialdehyde => N-Acetylornithine. Reaction R02283. No gene is listed for this step.
(5) N-Acetylornithine => L-Ornithine. N-Acetylornithine + L-Glutamate <=> L-Ornithine + N-Acetyl-L-glutamate (R02282, EC 2.3.1.35). Catalysed by glutamate N-acetyltransferase / amino-acid N-acetyltransferase: argJ.

Isoleucine biosynthesis, pyruvate => 2-oxobutanoate (module M00535, partly present):
(1) Pyruvate => (R)-2-Methylmalate. Reaction R07399. No gene is listed for this step.
(2) (R)-2-Methylmalate => 2-Methylmaleate. (R)-2-Methylmalate <=> 2-Methylmaleate + H2O (R03896, EC 4.2.1.35). Catalysed by 3-isopropylmalate/(R)-2-methylmalate dehydratase large subunit: leuC; 3-isopropylmalate/(R)-2-methylmalate dehydratase small subunit: leuD.
(3) 2-Methylmaleate => D-erythro-3-Methylmalate. 2-Methylmaleate + H2O <=> D-erythro-3-Methylmalate (R03898, EC 4.2.1.35). Catalysed by 3-isopropylmalate/(R)-2-methylmalate dehydratase large subunit: leuC; 3-isopropylmalate/(R)-2-methylmalate dehydratase small subunit: leuD.
(4) D-erythro-3-Methylmalate => 2-Oxobutanoate. 2-Oxobutanoate + CO2 + NADH + H+ <=> D-erythro-3-Methylmalate + NAD+ (R00994, EC 1.1.1.85). Catalysed by 3-isopropylmalate dehydrogenase: leuB.

Further reactions:
- L-Aspartate => 4-Phospho-L-aspartate. ATP + L-Aspartate <=> ADP + 4-Phospho-L-aspartate (R00480, EC 2.7.2.4). Catalysed by aspartate kinase: SAUSA300_1225, SAUSA300_1286.
- 4-Phospho-L-aspartate => L-Aspartate 4-semialdehyde. L-Aspartate 4-semialdehyde + Orthophosphate + NADP+ <=> 4-Phospho-L-aspartate + NADPH + H+ (R02291, EC 1.2.1.11). Catalysed by aspartate-semialdehyde dehydrogenase: asd (SAUSA300_1287).
- 2-Oxoglutarate => Succinyl-CoA. 2 Reduced ferredoxin + Succinyl-CoA + CO2 + 2 H+ <=> 2 Oxidized ferredoxin + 2-Oxoglutarate + CoA (R01197, EC 1.2.7.11, 1.2.7.3). Catalysed by 2-oxoglutarate/2-oxoacid ferredoxin oxidoreductase subunit alpha: SAUSA300_1182; 2-oxoglutarate/2-oxoacid ferredoxin oxidoreductase subunit beta: SAUSA300_1183.
- 2-Oxoglutarate => Succinyl-CoA. 2-Oxoglutarate + CoA + NAD+ <=> Succinyl-CoA + CO2 + NADH + H+ (R08549, EC 1.2.1.105). Catalysed by 2-oxoglutarate dehydrogenase E1 component: sucA (SAUSA300_1306); dihydrolipoyl dehydrogenase: lpdA (SAUSA300_0996), lpdA (SAUSA300_1467); 2-oxoglutarate dehydrogenase E2 component (dihydrolipoamide succinyltransferase): sucB (SAUSA300_1305).
- 2-Oxoadipate => Glutaryl-CoA. 2-Oxoadipate + CoA + NAD+ <=> Glutaryl-CoA + CO2 + NADH + H+ (R01933, EC 1.2.1.-). Catalysed by dihydrolipoyl dehydrogenase: lpdA; 2-oxoglutarate dehydrogenase E2 component (dihydrolipoamide succinyltransferase): sucB.
- Pyruvate => Acetyl-CoA. Pyruvate + CoA + NAD+ <=> Acetyl-CoA + CO2 + NADH + H+ (R00209, EC 1.2.1.104). Catalysed by pyruvate dehydrogenase E1 component subunit alpha: pdhA (SAUSA300_0993); pyruvate dehydrogenase E1 component subunit beta: pdhB (SAUSA300_0994); dihydrolipoyl dehydrogenase: lpdA; pyruvate dehydrogenase E2 component (dihydrolipoyllysine-residue acetyltransferase): SAUSA300_0995.
- Pyruvate => Acetyl-CoA. 2 Reduced ferredoxin + Acetyl-CoA + CO2 + 2 H+ <=> 2 Oxidized ferredoxin + Pyruvate + CoA (R01196, EC 1.2.7.11). Catalysed by 2-oxoglutarate/2-oxoacid ferredoxin oxidoreductase subunit alpha: SAUSA300_1182; 2-oxoglutarate/2-oxoacid ferredoxin oxidoreductase subunit beta: SAUSA300_1183.
- (S)-2-Acetolactate => (R)-Acetoin. (S)-2-Acetolactate <=> (R)-Acetoin + CO2 (R02948, EC 4.1.1.5). Catalysed by acetolactate decarboxylase: budA (SAUSA300_2165), budA (SAUSA300_2536).
- 3-Methyl-2-oxobutanoic acid => 2-Methylpropanoyl-CoA. 3-Methyl-2-oxobutanoic acid + CoA + NAD+ <=> 2-Methylpropanoyl-CoA + CO2 + NADH + H+ (R01210, EC 1.2.1.25). Catalysed by 2-oxoisovalerate dehydrogenase E1 component subunit alpha: SAUSA300_1466; 2-oxoisovalerate dehydrogenase E1 component subunit beta: SAUSA300_1465; dihydrolipoyl dehydrogenase: lpdA; 2-oxoisovalerate dehydrogenase E2 component (dihydrolipoyl transacylase): SAUSA300_1464.
- 2-Oxobutanoate <=> (S)-2-Aminobutanoate. (S)-2-Aminobutanoate + 2-Oxoglutarate <=> 2-Oxobutanoate + L-Glutamate (R10991, EC 2.6.1.42). Catalysed by branched-chain amino acid aminotransferase: ilvE.
- (S)-3-Methyl-2-oxopentanoic acid => (S)-2-Methylbutanoyl-CoA. (S)-3-Methyl-2-oxopentanoic acid + CoA + NAD+ <=> (S)-2-Methylbutanoyl-CoA + CO2 + NADH + H+ (R03171, EC 1.2.1.25). Catalysed by 2-oxoisovalerate dehydrogenase E1 component subunit alpha: SAUSA300_1466; 2-oxoisovalerate dehydrogenase E1 component subunit beta: SAUSA300_1465; dihydrolipoyl dehydrogenase: lpdA; 2-oxoisovalerate dehydrogenase E2 component (dihydrolipoyl transacylase): SAUSA300_1464.
- alpha-Isopropylmalate => (2R,3S)-3-Isopropylmalate. (2R,3S)-3-Isopropylmalate <=> alpha-Isopropylmalate (R10170, EC 4.2.1.33). Catalysed by 3-isopropylmalate/(R)-2-methylmalate dehydratase large subunit: leuC; 3-isopropylmalate/(R)-2-methylmalate dehydratase small subunit: leuD.
- (2R,3S)-3-Isopropylmalate => 4-Methyl-2-oxopentanoate. (2R,3S)-3-Isopropylmalate + NAD+ <=> 4-Methyl-2-oxopentanoate + CO2 + NADH + H+ (R10052, EC 1.1.1.85). Catalysed by 3-isopropylmalate dehydrogenase: leuB.
- 4-Methyl-2-oxopentanoate <=> L-Leucine. L-Leucine + 2-Oxoglutarate <=> 4-Methyl-2-oxopentanoate + L-Glutamate (R01090, EC 2.6.1.42). Catalysed by branched-chain amino acid aminotransferase: ilvE.
- 4-Methyl-2-oxopentanoate => 3-Methylbutanoyl-CoA. 4-Methyl-2-oxopentanoate + CoA + NAD+ <=> 3-Methylbutanoyl-CoA + CO2 + NADH + H+ (R01651, EC 1.2.1.25). Catalysed by 2-oxoisovalerate dehydrogenase E1 component subunit alpha: SAUSA300_1466; 2-oxoisovalerate dehydrogenase E1 component subunit beta: SAUSA300_1465; dihydrolipoyl dehydrogenase: lpdA; 2-oxoisovalerate dehydrogenase E2 component (dihydrolipoyl transacylase): SAUSA300_1464.
- 2-(2'-Methylthio)ethylmalic acid <=> 3-(2'-Methylthio)ethylmalic acid (R08620, EC 4.2.1.170). Catalysed by 3-isopropylmalate/(R)-2-methylmalate dehydratase large subunit: leuC.
- Links 2-Oxo-5-methylthiopentanoic acid and Homomethionine. 2-Oxo-5-methylthiopentanoic acid + L-Amino acid <=> Homomethionine + 2-Oxo acid (R08622, EC 2.6.1.-). Catalysed by branched-chain amino acid aminotransferase: ilvE.
- 2-(3'-Methylthio)propylmalic acid <=> 3-(3'-Methylthio)propylmalic acid (R08624, EC 4.2.1.170). Catalysed by 3-isopropylmalate/(R)-2-methylmalate dehydratase large subunit: leuC.
- Links 2-Oxo-6-methylthiohexanoic acid and Dihomomethionine. 2-Oxo-6-methylthiohexanoic acid + L-Amino acid <=> Dihomomethionine + 2-Oxo acid (R08626, EC 2.6.1.-). Catalysed by branched-chain amino acid aminotransferase: ilvE.
- 2-(4'-Methylthio)butylmalic acid <=> 3-(4'-Methylthio)butylmalic acid (R08628, EC 4.2.1.170). Catalysed by 3-isopropylmalate/(R)-2-methylmalate dehydratase large subunit: leuC.
- 2-(5'-Methylthio)pentylmalic acid <=> 3-(5'-Methylthio)pentylmalic acid (R08634, EC 4.2.1.170). Catalysed by 3-isopropylmalate/(R)-2-methylmalate dehydratase large subunit: leuC.
- 2-(6'-Methylthio)hexylmalic acid <=> 3-(6'-Methylthio)hexylmalic acid (R08641, EC 4.2.1.170). Catalysed by 3-isopropylmalate/(R)-2-methylmalate dehydratase large subunit: leuC.
- 2-(7'-Methylthio)heptylmalic acid <=> 3-(7'-Methylthio)heptylmalic acid (R08645, EC 4.2.1.170). Catalysed by 3-isopropylmalate/(R)-2-methylmalate dehydratase large subunit: leuC.

Modules complete in this genome:
- Valine/isoleucine biosynthesis, pyruvate => valine / 2-oxobutanoate => isoleucine (M00019)
- Citrate cycle, first carbon oxidation, oxaloacetate => 2-oxoglutarate (M00010)
- Citrate cycle, second carbon oxidation, 2-oxoglutarate => oxaloacetate (M00011)
- Leucine biosynthesis, 2-oxoisovalerate => 2-oxoisocaproate (M00432)
- Pyruvate oxidation, pyruvate => acetyl-CoA (M00307)
